One subsystem of AGORA2 Escherichia coli KTE26, a genome-scale metabolic model of Escherichia coli KTE26, version 2.01: 4 reactions and 4 genes.

reaction | equation | compartment | EC | gene rule | PMID
3-oxoadipyl-CoA thiolase | CoA + 3-Oxoadipyl-CoA => Acetyl-CoA + Succinyl-CoA | cytosol | 2.3.1.174 | - | -
1,2-dihydrodihydroxybenzoate dehydrogenase | cis-1,2-dihydroxycyclohexa-3,5-diene-1-carboxylate + NAD+ => Catechol + CO2 + H+ + NADH | cytosol | 1.3.1.25 | WP_000347633.1 | -
benzoylformate carboxy-lyase | Benzoylformate + H+ <=> Benzaldehyde + CO2 | cytosol | - | WEK_RS13090 | -
4-carboxymuconolactone decarboxylase | 2-Carboxy-2,5-dihydro-5-oxofuran-2-acetate + H+ => 5-Oxo-4,5-dihydrofuran-2-acetate + CO2 | cytosol | 4.1.1.44 | WEK_RS14660 or WP_000843779.1 | -

Subsystem: Benzoate degradation